One subsystem of Path2Models BMID000000142273, a genome-scale metabolic model of Escherichia coli (strain ATCC 9637 / CCM 2024 / DSM 1116 / NCIMB 8666 / NRRL B-766 / W): 33 reactions and 57 genes.
The model assigns no subsystems; reactions are grouped by the KEGG pathway of their KEGG reaction, so a group may be only a fragment of its pathway. Arrows are two-way because the pipeline did not curate directions.

1. D-fructose-1,6-bisphosphate D-glyceraldehyde-3-phosphate-lyase (glycerone-phosphate-forming), EC 4.1.2.13
   D-fructofuranose 1,6-bisphosphate(4-) <=> D-glyceraldehyde 3-phosphate + glycerone phosphate  (intracellular)
   Genes: ECW_m2298 or ECW_m3180 or MetaCyc_GJE5_1939_MONOMER or MetaCyc_GJE5_2295_MONOMER or MetaCyc_GJE5_3174_MONOMER or MetaCyc_GJE5_4175_MONOMER

2. 2-dehydro-3-deoxy-D-gluconate-6-phosphate D-glyceraldehyde-3-phosphate-lyase, EC 4.1.2.-, 4.1.2.14
   pyruvate + D-glyceraldehyde 3-phosphate <=> 2-dehydro-3-deoxy-6-phosphonato-D-gluconate(3-)  (intracellular)
   Genes: ECW_m2024 or MetaCyc_GJE5_2021_MONOMER

3. ATP:2-dehydro-3-deoxy-D-gluconate 6-phosphotransferase, EC 2.7.1.45
   H(+) + 2-dehydro-3-deoxy-6-phosphonato-D-gluconate(3-) + ADP <=> ATP + 2-dehydro-3-deoxy-D-gluconate  (intracellular)
   Genes: ECW_m3789 or MetaCyc_GJE5_3779_MONOMER

4. 6-Phospho-D-gluconate hydro-lyase(2-dehydro-3-deoxy-6-phospho-D-gluconate-forming), EC 4.2.1.12
   H2O + 2-dehydro-3-deoxy-6-phosphonato-D-gluconate(3-) <=> 6-phosphonatooxy-D-gluconate  (intracellular)
   Genes: ECW_m2025 or MetaCyc_GJE5_2022_MONOMER

5. 6-phospho-D-gluconate:NADP+ 2-oxidoreductase (decarboxylating), EC 1.1.1.-, 1.1.1.44
   CO(2) + D-ribulose 5-phosphate(2-) + NADPH <=> 6-phosphonatooxy-D-gluconate + NADP(+)  (intracellular)
   Genes: ECW_m2189 or MetaCyc_GJE5_2186_MONOMER

6. 6-Phospho-D-glucono-1,5-lactone lactonohydrolase, EC 3.1.1.31
   H2O + 6-O-phosphono-D-glucono-1,5-lactone <=> H(+) + 6-phosphonatooxy-D-gluconate  (intracellular)
   Genes: ECW_m0822 or MetaCyc_GJE5_821_MONOMER or MetaCyc_GJE5_4007_MONOMER

7. ATP:D-Gluconate 6-phosphotransferase, EC 2.7.1.12
   H(+) + 6-phosphonatooxy-D-gluconate + ADP <=> ATP + D-gluconate  (intracellular)
   Genes: ECW_m3696 or ECW_m4628 or MetaCyc_GJE5_3686_MONOMER or MetaCyc_GJE5_4613_MONOMER

8. D-gluconate:NADP+ 2-oxidoreductase, EC 1.1.1.215
   H(+) + 2-dehydro-D-gluconate + NADPH <=> D-gluconate + NADP(+)  (intracellular)
   Genes: ECW_m3825 or MetaCyc_GJE5_3815_MONOMER

9. D-Gluconate:(acceptor) 2-oxidoreductase, EC 1.1.99.3
   H(+) + D-gluconate + FAD <=> H(+) + FADH2 + 2-dehydro-D-gluconate  (intracellular)
   Genes: ECW_m3825

10. ATP:2-dehydro-D-gluconate 6-phosphate, EC 2.7.1.13
   H(+) + 6-phospho-2-dehydro-D-gluconate(3-) + ADP <=> ATP + 2-dehydro-D-gluconate  (intracellular)

11. D-Glucono-1,5-lactone lactonohydrolase, EC 3.1.1.17
   H2O + D-glucono-1,5-lactone <=> H(+) + D-gluconate  (intracellular)

12. D-glucose-6-phosphate:NADP+ 1-oxidoreductase, EC 1.1.1.49
   H(+) + 6-O-phosphono-D-glucono-1,5-lactone + NADPH <=> NADP(+) + beta-D-glucose 6-phosphate(2-)  (intracellular)
   Genes: ECW_m2026 or MetaCyc_GJE5_2023_MONOMER

13. alpha-D-Glucose 6-phosphate ketol-isomerase, EC 5.1.3.15, 5.3.1.9
   alpha-D-glucose 6-phosphate(2-) <=> beta-D-glucose 6-phosphate(2-)  (intracellular)
   Genes: ECW_m4388 or ECW_m1949

14. D-glyceraldehyde 3-phosphate:NADP+ oxidoreductase, EC 1.2.1.9
   H2O + NADP(+) + D-glyceraldehyde 3-phosphate <=> 2 H(+) + 3-phospho-D-glycerate + NADPH  (intracellular)
   Genes: MetaCyc_GJE5_1542_MONOMER

15. 6-phospho-D-gluconate:NADP+ 2-oxidoreductase, EC 1.1.1.43
   H(+) + 6-phospho-2-dehydro-D-gluconate(3-) + NADPH <=> 6-phosphonatooxy-D-gluconate + NADP(+)  (intracellular)
   Genes: MetaCyc_GJE5_2186_MONOMER

16. beta-D-Glucose:NADP+ 1-oxoreductase, EC 1.1.1.119, 1.1.1.47
   H(+) + D-glucono-1,5-lactone + NADPH <=> beta-D-glucose + NADP(+)  (intracellular)
   Genes: MetaCyc_GJE5_121_MONOMER

17. 2-deoxy-D-ribose-5-phosphate acetaldehyde-lyase (D-glyceraldehyde-3-phosphate-forming), EC 4.1.2.4
   D-glyceraldehyde 3-phosphate + acetaldehyde <=> 2-deoxy-D-ribofuranose 5-phosphate(2-)  (intracellular)
   Genes: ECW_m4743 or MetaCyc_GJE5_4728_MONOMER

18. 2-deoxy-D-ribose 1-phosphate 1,5-phosphomutase, EC 5.4.2.7
   2-deoxy-alpha-D-ribose 1-phosphate(2-) <=> 2-deoxy-D-ribofuranose 5-phosphate(2-)  (intracellular)
   Genes: ECW_m4745 or MetaCyc_GJE5_4730_MONOMER

19. Sedoheptulose-7-phosphate:D-glyceraldehyde-3-phosphate glycolaldehyde transferase, EC 2.2.1.1
   sedoheptulose 7-phosphate(2-) + D-glyceraldehyde 3-phosphate <=> D-xylulose 5-phosphate(2-) + D-ribose 5-phosphate  (intracellular)
   Genes: ECW_m2684 or ECW_m3194

20. ATP:D-ribose-5-phosphate diphosphotransferase, EC 2.7.6.1
   H(+) + AMP + 5-phosphoribosyl diphosphate <=> ATP + D-ribose 5-phosphate  (intracellular)
   Genes: ECW_m1293 or MetaCyc_GJE5_1290_MONOMER

21. D-Ribose 1,5-phosphomutase, EC 5.4.2.2, 5.4.2.7
   alpha-D-ribose 1-phosphate(2-) <=> D-ribose 5-phosphate  (intracellular)
   Genes: ECW_m4745 or ECW_m0741 or MetaCyc_GJE5_4730_MONOMER

22. D-ribose-5-phosphate aldose-ketose-isomerase, EC 5.3.1.20, 5.3.1.6
   D-ribulose 5-phosphate(2-) <=> D-ribose 5-phosphate  (intracellular)
   Genes: ECW_m3169

23. D-Ribulose-5-phosphate 3-epimerase, EC 5.1.3.1
   D-xylulose 5-phosphate(2-) <=> D-ribulose 5-phosphate(2-)  (intracellular)
   Genes: ECW_m3641 or MetaCyc_GJE5_3631_MONOMER

24. D-Fructose 6-phosphate:D-glyceraldehyde-3-phosphate glycolaldehyde transferase, EC 2.2.1.1
   D-xylulose 5-phosphate(2-) + D-erythrose 4-phosphate(2-) <=> D-glyceraldehyde 3-phosphate + beta-D-fructofuranose 6-phosphate(2-)  (intracellular)
   Genes: ECW_m2684 or ECW_m3194

25. sedoheptulose-7-phosphate:D-glyceraldehyde-3-phosphate glyceronetransferase, EC 2.2.1.2
   D-erythrose 4-phosphate(2-) + beta-D-fructofuranose 6-phosphate(2-) <=> sedoheptulose 7-phosphate(2-) + D-glyceraldehyde 3-phosphate  (intracellular)
   Genes: ECW_m0009 or ECW_m2683 or MetaCyc_GJE5_9_MONOMER or MetaCyc_GJE5_2679_MONOMER

26. ATP:D-fructose-6-phosphate 1-phosphotransferase, EC 2.7.1.11
   H(+) + D-fructofuranose 1,6-bisphosphate(4-) + ADP <=> ATP + beta-D-fructofuranose 6-phosphate(2-)  (intracellular)
   Genes: ECW_m1892 or ECW_m4268 or ECW_m4277 or ECW_m4593 or MetaCyc_GJE5_1889_MONOMER or MetaCyc_GJE5_4258_MONOMER

27. D-Fructose-1,6-bisphosphate 1-phosphohydrolase, EC 3.1.3.11
   H2O + D-fructofuranose 1,6-bisphosphate(4-) <=> beta-D-fructofuranose 6-phosphate(2-) + phosphate  (intracellular)
   Genes: ECW_m4277 or ECW_m4593 or ECW_m1892 or ECW_m4268 or MetaCyc_GJE5_4579_MONOMER

28. alpha-D-Glucose 6-phosphate ketol-isomerase, EC 5.3.1.9
   beta-D-fructofuranose 6-phosphate(2-) <=> alpha-D-glucose 6-phosphate(2-)  (intracellular)
   Genes: ECW_m4388 or MetaCyc_GJE5_4375_MONOMER

29. ADP:D-fructose-6-phosphate 1-phosphotransferase, EC 2.7.1.146
   H(+) + AMP + D-fructofuranose 1,6-bisphosphate(4-) <=> ADP + beta-D-fructofuranose 6-phosphate(2-)  (intracellular)
   Genes: ECW_m1892 or ECW_m4268 or ECW_m4277 or ECW_m4593

30. ATP:ribose-1,5-bisphosphate phosphotransferase, EC 2.7.4.23
   5-phosphoribosyl diphosphate + ADP <=> ATP + alpha-D-ribose 1,5-bisphosphate  (intracellular)
   Genes: ECW_m4455 or MetaCyc_GJE5_4442_MONOMER

31. D-glucose:ubiquinone oxidoreductase, EC 1.1.5.2
   D-glucono-1,5-lactone + Ubiquinol <=> D-glucopyranose + Ubiquinone  (intracellular)
   Genes: ECW_m0121

32. D-glucose:acceptor 1-oxidoreductase, EC 1.1.99.10, 1.1.99.35
   AH2 + D-glucono-1,5-lactone <=> D-glucopyranose + an oxidized electron acceptor  (intracellular)
   Genes: ECW_m0121 or MetaCyc_GJE5_121_MONOMER

33. ATP:(R)-glycerate 2-phosphotransferase, EC 2.7.1.165, 2.7.1.31
   H(+) + 2-phospho-D-glycerate + ADP <=> D-glycerate + ATP  (intracellular)
   Genes: MetaCyc_GJE5_3384_MONOMER

Subsystem: Pentose phosphate pathway